Nucleotide metabolism - Pseudomonas aeruginosa NCGM2.S1
KEGG pathway pnc01232
Organism: Pseudomonas aeruginosa NCGM2.S1 (Prokaryotes > Bacteria > other Gammaproteobacteria > Pseudomonas)
Derived from the reference map by orthology, which does not show that the pathway is active here.
Class: Pathway map

Deoxyribonucleotide biosynthesis, ADP/GDP/CDP/UDP => dATP/dGTP/dCTP/dUTP (module M00053, complete in this genome):
(1) ADP => dADP. dADP + Thioredoxin disulfide + H2O <=> Thioredoxin + ADP (R02017, EC 1.17.4.1). Catalysed by ribonucleoside-diphosphate reductase alpha chain: nrdA (NCGM2_2029), NCGM2_6276; ribonucleoside-diphosphate reductase beta chain: nrdB (NCGM2_2028).
(2) dADP <=> dATP. ATP + dADP <=> ADP + dATP (R01137, EC 2.7.4.6). Catalysed by nucleoside-diphosphate kinase: ndk (NCGM2_4994).
(3) New starting compound: GDP => dGDP. dGDP + Thioredoxin disulfide + H2O <=> GDP + Thioredoxin (R02019, EC 1.17.4.1). Catalysed by ribonucleoside-diphosphate reductase alpha chain: nrdA, NCGM2_6276; ribonucleoside-diphosphate reductase beta chain: nrdB.
(4) dGDP <=> dGTP. ATP + dGDP <=> ADP + dGTP (R01857, EC 2.7.4.6). Catalysed by nucleoside-diphosphate kinase: ndk.
(5) New starting compound: CDP => dCDP. dCDP + Thioredoxin disulfide + H2O <=> Thioredoxin + CDP (R02024, EC 1.17.4.1). Catalysed by ribonucleoside-diphosphate reductase alpha chain: nrdA, NCGM2_6276; ribonucleoside-diphosphate reductase beta chain: nrdB.
(6) dCDP <=> dCTP. ATP + dCDP <=> ADP + dCTP (R02326, EC 2.7.4.6). Catalysed by nucleoside-diphosphate kinase: ndk.
(7) New starting compound: UDP <=> dUDP. dUDP + Thioredoxin disulfide + H2O <=> Thioredoxin + UDP (R02018, EC 1.17.4.1). Catalysed by ribonucleoside-diphosphate reductase alpha chain: nrdA, NCGM2_6276; ribonucleoside-diphosphate reductase beta chain: nrdB.
(8) dUDP <=> dUTP. ATP + dUDP <=> ADP + dUTP (R02331, EC 2.7.4.6). Catalysed by nucleoside-diphosphate kinase: ndk.

Pyrimidine deoxyribonucleotide biosynthesis, UDP => dTTP (module M00938, complete in this genome):
(1) UDP <=> dUDP. Reaction R02018 (nrdA, NCGM2_6276, nrdB), as in step 7 of module M00053.
(2) dUDP <=> dUTP. Reaction R02331 (ndk), as in step 8 of module M00053.
(3) dUTP => dUMP. dUTP + H2O <=> dUMP + Diphosphate (R02100, EC 3.6.1.23). Catalysed by dUTP diphosphatase: dut (NCGM2_6086).
(4) dUMP => dTMP. dUMP + 5,10-Methylenetetrahydrofolate <=> Dihydrofolate + dTMP (R02101, EC 2.1.1.45). Catalysed by thymidylate synthase: thyA (NCGM2_5860).
(5) dTMP => dTDP. ATP + dTMP <=> ADP + dTDP (R02094, EC 2.7.4.9). Catalysed by dTMP kinase: tmk (NCGM2_4074).
(6) dTDP <=> dTTP. ATP + dTDP <=> ADP + dTTP (R02093, EC 2.7.4.6). Catalysed by nucleoside-diphosphate kinase: ndk.

Guanine ribonucleotide biosynthesis, IMP => GDP,GTP (module M00050, complete in this genome):
(1) IMP => Xanthosine 5'-phosphate. IMP + NAD+ + H2O <=> Xanthosine 5'-phosphate + NADH + H+ (R01130, EC 1.1.1.205). Catalysed by IMP dehydrogenase: guaB (NCGM2_4954).
(2) Xanthosine 5'-phosphate => GMP. ATP + Xanthosine 5'-phosphate + Ammonia <=> AMP + Diphosphate + GMP (R01230, EC 6.3.5.2). Catalysed by GMP synthase (glutamine-hydrolysing): guaA (NCGM2_4953). Alternatively: ATP + Xanthosine 5'-phosphate + L-Glutamine + H2O <=> AMP + Diphosphate + GMP + L-Glutamate (R01231, EC 6.3.5.2). Catalysed by GMP synthase (glutamine-hydrolysing): guaA.
(3) GMP <=> GDP. ATP + GMP <=> ADP + GDP (R00332, EC 2.7.4.8). Catalysed by guanylate kinase: gmk (NCGM2_6101).
(4) GDP <=> GTP. ATP + GDP <=> ADP + GTP (R00330, EC 2.7.4.6). Catalysed by nucleoside-diphosphate kinase: ndk.

Pyrimidine ribonucleotide biosynthesis, UMP => UDP/UTP,CDP/CTP (module M00052, complete in this genome):
(1) UMP <=> UDP. ATP + UMP <=> ADP + UDP (R00158, EC 2.7.4.22). Catalysed by uridylate kinase: pyrH (NCGM2_4785).
(2) UDP <=> UTP. ATP + UDP <=> ADP + UTP (R00156, EC 2.7.4.6). Catalysed by nucleoside-diphosphate kinase: ndk.
(3) UTP => CTP. ATP + UTP + Ammonia <=> ADP + Orthophosphate + CTP (R00571, EC 6.3.4.2). Catalysed by CTP synthase: pyrG (NCGM2_4768). Alternatively: ATP + UTP + L-Glutamine + H2O <=> ADP + Orthophosphate + CTP + L-Glutamate (R00573, EC 6.3.4.2). Catalysed by CTP synthase: pyrG.
(4) CTP <=> CDP. ATP + CDP <=> ADP + CTP (R00570, EC 2.7.4.6). Catalysed by nucleoside-diphosphate kinase: ndk.

Adenine ribonucleotide degradation, AMP => Urate (module M00958, complete in this genome):
(1) AMP => IMP. Reaction R00181. No gene is listed for this step.
(2) IMP => Inosine. IMP + H2O <=> Inosine + Orthophosphate (R01126, EC 3.1.3.5, 3.1.3.-). Catalysed by 5'/3'-nucleotidase: surE (NCGM2_4756); GMP/IMP 5'-nucleotidase: NCGM2_5934.
(3) From the substrate of step 1: AMP => Adenosine. AMP + H2O <=> Adenosine + Orthophosphate (R00183, EC 3.1.3.5). Catalysed by 5'/3'-nucleotidase: surE.
(4) Adenosine => Inosine. Adenosine + H2O <=> Inosine + Ammonia (R01560, EC 3.5.4.4). Catalysed by purine-nucleoside/S-methyl-5'-thioadenosine phosphorylase / adenosine deaminase: NCGM2_1053, NCGM2_2354.
(5) Inosine <=> Hypoxanthine. Inosine + Orthophosphate <=> Hypoxanthine + alpha-D-Ribose 1-phosphate (R01863, EC 2.4.2.1). Catalysed by purine-nucleoside/S-methyl-5'-thioadenosine phosphorylase / adenosine deaminase: NCGM2_1053, NCGM2_2354; purine/pyrimidine-nucleoside phosphorylase: yaiE (NCGM2_2464).
(6) Hypoxanthine => Xanthine. Hypoxanthine + NAD+ + H2O <=> Xanthine + NADH + H+ (R01768, EC 1.17.1.4). Catalysed by xanthine dehydrogenase YagR molybdenum-binding subunit: NCGM2_2854; xanthine dehydrogenase YagS FAD-binding subunit: NCGM2_2853; xanthine dehydrogenase small subunit: xdhA (NCGM2_2410); xanthine dehydrogenase large subunit: xdhB (NCGM2_2409); xanthine dehydrogenase YagT iron-sulfur-binding subunit: NCGM2_2852.
(7) Xanthine => Urate. Xanthine + NAD+ + H2O <=> Urate + NADH + H+ (R02103, EC 1.17.1.4). Catalysed by xanthine dehydrogenase YagR molybdenum-binding subunit: NCGM2_2854; xanthine dehydrogenase YagS FAD-binding subunit: NCGM2_2853; xanthine dehydrogenase small subunit: xdhA; xanthine dehydrogenase large subunit: xdhB; xanthine dehydrogenase YagT iron-sulfur-binding subunit: NCGM2_2852.

Adenine ribonucleotide biosynthesis, IMP => ADP,ATP (module M00049, complete in this genome):
(1) IMP => N6-(1,2-Dicarboxyethyl)-AMP. GTP + IMP + L-Aspartate <=> GDP + Orthophosphate + N6-(1,2-Dicarboxyethyl)-AMP (R01135, EC 6.3.4.4). Catalysed by adenylosuccinate synthase: purA (NCGM2_0582).
(2) N6-(1,2-Dicarboxyethyl)-AMP => AMP. N6-(1,2-Dicarboxyethyl)-AMP <=> Fumarate + AMP (R01083, EC 4.3.2.2). Catalysed by adenylosuccinate lyase: purB (NCGM2_3645).
(3) AMP <=> ADP. ATP + AMP <=> 2 ADP (R00127, EC 2.7.4.3). Catalysed by adenylate kinase: adk (NCGM2_4817).
(4) ADP <=> ATP. ATP + NDP <=> ADP + Nucleoside triphosphate (R00331, EC 2.7.4.6). Catalysed by nucleoside-diphosphate kinase: ndk.

Guanine ribonucleotide degradation, GMP => Urate (module M00959, complete in this genome):
(1) GMP => Guanosine. GMP + H2O <=> Guanosine + Orthophosphate (R01227, EC 3.1.3.5, 3.1.3.-). Catalysed by 5'/3'-nucleotidase: surE; GMP/IMP 5'-nucleotidase: NCGM2_5934.
(2) Guanosine <=> Guanine. Guanosine + Orthophosphate <=> Guanine + alpha-D-Ribose 1-phosphate (R02147, EC 2.4.2.1). Catalysed by purine-nucleoside/S-methyl-5'-thioadenosine phosphorylase / adenosine deaminase: NCGM2_1053, NCGM2_2354; purine/pyrimidine-nucleoside phosphorylase: yaiE.
(3) Guanine => Xanthine. Guanine + H2O <=> Xanthine + Ammonia (R01676, EC 3.5.4.3). Catalysed by guanine deaminase: guaD (NCGM2_0138), gda1 (NCGM2_2407), NCGM2_3502.
(4) Xanthine => Urate. Reaction R02103 (NCGM2_2854, NCGM2_2853, xdhA, xdhB, NCGM2_2852), as in step 7 of module M00958.

Further reactions:
* AMP => Adenine. AMP + H2O <=> Adenine + D-Ribose 5-phosphate (R00182, EC 3.2.2.4). Catalysed by AMP nucleosidase: NCGM2_5169; pyrimidine/purine-5'-nucleotide nucleosidase: NCGM2_5316.
* Adenine <=> AMP. AMP + Diphosphate <=> Adenine + 5-Phospho-alpha-D-ribose 1-diphosphate (R00190, EC 2.4.2.7). Catalysed by adenine phosphoribosyltransferase: apt (NCGM2_2430).
* Adenine => Hypoxanthine. Adenine + H2O <=> Hypoxanthine + Ammonia (R01244, EC 3.5.4.2). Catalysed by adenine deaminase: add (NCGM2_0155).
* Hypoxanthine => IMP. IMP + Diphosphate <=> Hypoxanthine + 5-Phospho-alpha-D-ribose 1-diphosphate (R01132, EC 2.4.2.8). Catalysed by hypoxanthine phosphoribosyltransferase: hpt (NCGM2_0942).
* dGTP => Deoxyguanosine. dGTP + H2O <=> Deoxyguanosine + Triphosphate (R01856, EC 3.1.5.1). Catalysed by dGTPase: dgt (NCGM2_1996), NCGM2_4163.
* dGMP => Deoxyguanosine. dGMP + H2O <=> Deoxyguanosine + Orthophosphate (R01968, EC 3.1.3.5). Catalysed by 5'/3'-nucleotidase: surE.
* Guanine => GMP. GMP + Diphosphate <=> Guanine + 5-Phospho-alpha-D-ribose 1-diphosphate (R01229, EC 2.4.2.22, 2.4.2.8). Catalysed by hypoxanthine phosphoribosyltransferase: hpt; xanthine phosphoribosyltransferase: xpt (NCGM2_6062).
* dGMP <=> dGDP. ATP + dGMP <=> ADP + dGDP (R02090, EC 2.7.4.8). Catalysed by guanylate kinase: gmk.
* CMP => Cytosine. CMP + H2O <=> Cytosine + D-Ribose 5-phosphate (R00510, EC 3.2.2.10). Catalysed by pyrimidine/purine-5'-nucleotide nucleosidase: NCGM2_5316.
* Cytosine => Uracil. Cytosine + H2O <=> Uracil + Ammonia (R00974, EC 3.5.4.1). Catalysed by cytosine/creatinine deaminase: codA (NCGM2_5760).
* Uracil => UMP. UMP + Diphosphate <=> Uracil + 5-Phospho-alpha-D-ribose 1-diphosphate (R00966, EC 2.4.2.9). Catalysed by uracil phosphoribosyltransferase: upp (NCGM2_0941); pyrimidine operon attenuation protein / uracil phosphoribosyltransferase: pyrR (NCGM2_5795).
* UMP => Uridine. UMP + H2O <=> Uridine + Orthophosphate (R00963, EC 3.1.3.5). Catalysed by 5'/3'-nucleotidase: surE.
* UMP => Uracil. UMP + H2O <=> Uracil + D-Ribose 5-phosphate (R12955, EC 3.2.2.10). Catalysed by pyrimidine/purine-5'-nucleotide nucleosidase: NCGM2_5316.
* Uridine <=> Uracil. Uridine + Orthophosphate <=> Uracil + alpha-D-Ribose 1-phosphate (R01876, EC 2.4.2.2). Catalysed by purine/pyrimidine-nucleoside phosphorylase: yaiE.
* CMP => Cytidine. CMP + H2O <=> Cytidine + Orthophosphate (R00511, EC 3.1.3.5). Catalysed by 5'/3'-nucleotidase: surE.
* CMP <=> CDP. ATP + CMP <=> ADP + CDP (R00512, EC 2.7.4.25). Catalysed by CMP/dCMP kinase: cmk (NCGM2_4274).
* Cytidine <=> Cytosine. Cytidine + Orthophosphate <=> Cytosine + alpha-D-Ribose 1-phosphate (R02296, EC 2.4.2.2). Catalysed by purine/pyrimidine-nucleoside phosphorylase: yaiE.
* dUMP => dUDP. ATP + dUMP <=> ADP + dUDP (R02098, EC 2.7.4.9). Catalysed by dTMP kinase: tmk.
* dUMP => Deoxyuridine. dUMP + H2O <=> Deoxyuridine + Orthophosphate (R02102, EC 3.1.3.5). Catalysed by 5'/3'-nucleotidase: surE.
* dCMP => Deoxycytidine. dCMP + H2O <=> Deoxycytidine + Orthophosphate (R01664, EC 3.1.3.5). Catalysed by 5'/3'-nucleotidase: surE.
* dCMP <=> dCDP. ATP + dCMP <=> ADP + dCDP (R01665, EC 2.7.4.25). Catalysed by CMP/dCMP kinase: cmk.
* dCTP => dUTP. dCTP + H2O <=> dUTP + Ammonia (R02325, EC 3.5.4.13). Catalysed by dCTP deaminase: dcd (NCGM2_4620).
* dTMP => Thymidine. dTMP + H2O <=> Thymidine + Orthophosphate (R01569, EC 3.1.3.5). Catalysed by 5'/3'-nucleotidase: surE.
* dTMP => Thymine. dTMP + H2O <=> Thymine + 2-Deoxy-D-ribose 1-phosphate (R12956, EC 3.2.2.10). Catalysed by pyrimidine/purine-5'-nucleotide nucleosidase: NCGM2_5316.
* Thymidine <=> Thymine. Thymidine + Orthophosphate <=> Thymine + 2-Deoxy-D-ribose 1-phosphate (R01570, EC 2.4.2.2). Catalysed by purine/pyrimidine-nucleoside phosphorylase: yaiE.
* dTTP => dTMP. dTTP + H2O <=> dTMP + Diphosphate (R11323, EC 3.6.1.9, 3.6.1.-). Catalysed by nucleoside triphosphate diphosphatase: mazG (NCGM2_1718); nucleoside triphosphate pyrophosphatase: maf (NCGM2_1124).
* Adenosine <=> Adenine. Adenosine + Orthophosphate <=> Adenine + alpha-D-Ribose 1-phosphate (R01561, EC 2.4.2.1). Catalysed by purine-nucleoside/S-methyl-5'-thioadenosine phosphorylase / adenosine deaminase: NCGM2_1053, NCGM2_2354; purine/pyrimidine-nucleoside phosphorylase: yaiE.
* Xanthine => Xanthosine 5'-phosphate. Xanthosine 5'-phosphate + Diphosphate <=> Xanthine + 5-Phospho-alpha-D-ribose 1-diphosphate (R02142, EC 2.4.2.22, 2.4.2.8). Catalysed by hypoxanthine phosphoribosyltransferase: hpt; xanthine phosphoribosyltransferase: xpt.
* Xanthosine 5'-phosphate => Xanthosine. Xanthosine 5'-phosphate + H2O <=> Xanthosine + Orthophosphate (R02719, EC 3.1.3.5). Catalysed by 5'/3'-nucleotidase: surE.
* Xanthosine <=> Xanthine. Xanthosine + Orthophosphate <=> Xanthine + alpha-D-Ribose 1-phosphate (R02297, EC 2.4.2.1). Catalysed by purine/pyrimidine-nucleoside phosphorylase: yaiE.
* ATP => AMP. ATP + H2O <=> AMP + Diphosphate (R00087, EC 3.6.1.9). Catalysed by nucleoside triphosphate diphosphatase: mazG.
* ATP => dATP. ATP + Formate <=> dATP + CO2 + H2O (R11634, EC 1.1.98.6). Catalysed by ribonucleoside-triphosphate reductase (formate): nrdD (NCGM2_2839).
* GTP => GMP. GTP + H2O <=> GMP + Diphosphate (R00426, EC 3.6.1.9). Catalysed by nucleoside triphosphate diphosphatase: mazG.
* GTP => dGTP. GTP + Formate <=> dGTP + CO2 + H2O (R11633, EC 1.1.98.6). Catalysed by ribonucleoside-triphosphate reductase (formate): nrdD.
* UTP => UMP. UTP + H2O <=> UMP + Diphosphate (R00662, EC 3.6.1.9, 3.6.1.-). Catalysed by nucleoside triphosphate diphosphatase: mazG; nucleoside triphosphate pyrophosphatase: maf; UTP pyrophosphatase: ygjP (NCGM2_5634).
* UTP => dUTP. UTP + Formate <=> dUTP + CO2 + H2O (R11635, EC 1.1.98.6). Catalysed by ribonucleoside-triphosphate reductase (formate): nrdD.
* CTP => CMP. CTP + H2O <=> CMP + Diphosphate (R00515, EC 3.6.1.9, 3.6.1.-). Catalysed by nucleoside triphosphate diphosphatase: mazG; nucleoside triphosphate pyrophosphatase: maf.
* CTP => dCTP. CTP + Formate <=> dCTP + CO2 + H2O (R11636, EC 1.1.98.6). Catalysed by ribonucleoside-triphosphate reductase (formate): nrdD.
* XTP => Xanthosine 5'-phosphate. XTP + H2O <=> Xanthosine 5'-phosphate + Diphosphate (R02720, EC 3.6.1.66). Catalysed by XTP/dITP diphosphohydrolase: NCGM2_5812.
* dIDP <=> dITP. ATP + dIDP <=> ADP + dITP (R03530, EC 2.7.4.6). Catalysed by nucleoside-diphosphate kinase: ndk.
* dITP => 2'-Deoxyinosine 5'-phosphate. dITP + H2O <=> 2'-Deoxyinosine 5'-phosphate + Diphosphate (R03531, EC 3.6.1.66). Catalysed by XTP/dITP diphosphohydrolase: NCGM2_5812.
* 2'-Deoxyinosine 5'-phosphate => Deoxyinosine. 2'-Deoxyinosine 5'-phosphate + H2O <=> Deoxyinosine + Orthophosphate (R12958, EC 3.1.3.5). Catalysed by 5'/3'-nucleotidase: surE.
* IDP <=> ITP. ATP + IDP <=> ADP + ITP (R00722, EC 2.7.4.6). Catalysed by nucleoside-diphosphate kinase: ndk.
* dAMP <=> dADP. ATP + dAMP <=> ADP + dADP (R01547, EC 2.7.4.3). Catalysed by adenylate kinase: adk.
* dAMP => Deoxyadenosine. dAMP + H2O <=> Deoxyadenosine + Orthophosphate (R02088, EC 3.1.3.5). Catalysed by 5'/3'-nucleotidase: surE.

Modules complete in this genome:
* Adenine ribonucleotide biosynthesis, IMP => ADP,ATP (M00049)
* Guanine ribonucleotide biosynthesis, IMP => GDP,GTP (M00050)
* Pyrimidine ribonucleotide biosynthesis, UMP => UDP/UTP,CDP/CTP (M00052)
* Deoxyribonucleotide biosynthesis, ADP/GDP/CDP/UDP => dATP/dGTP/dCTP/dUTP (M00053)
* Pyrimidine deoxyribonucleotide biosynthesis, UDP => dTTP (M00938)
* Guanine ribonucleotide degradation, GMP => Urate (M00959)
* Adenine ribonucleotide degradation, AMP => Urate (M00958)
